A KEGG organism pathway
Organism: Bacillus sp. BH072 (Prokaryotes > Bacteria > Bacilli > Bacillus)
Projected from a reference pathway through KEGG orthologs, so not all of it need apply to this organism.

Reaction sequence 1 (genes listed for only part of it):
1. CO2 + D-Ribulose 1,5-bisphosphate => 3-Phospho-D-glycerate. Reaction R00024. No gene is listed for this step.
2. 3-Phospho-D-glycerate => 3-Phospho-D-glyceroyl phosphate. ATP + 3-Phospho-D-glycerate <=> ADP + 3-Phospho-D-glyceroyl phosphate (R01512, EC 2.7.2.3). Catalysed by phosphoglycerate kinase: pgk (OY17_18910).
3. 3-Phospho-D-glyceroyl phosphate => D-Glyceraldehyde 3-phosphate. D-Glyceraldehyde 3-phosphate + Orthophosphate + NAD+ <=> 3-Phospho-D-glyceroyl phosphate + NADH + H+ (R01061, EC 1.2.1.12, 1.2.1.59). Catalysed by glyceraldehyde 3-phosphate dehydrogenase (phosphorylating): OY17_18920; glyceraldehyde-3-phosphate dehydrogenase (NAD(P)+) (phosphorylating): OY17_16335. Alternatively: D-Glyceraldehyde 3-phosphate + Orthophosphate + NADP+ <=> 3-Phospho-D-glyceroyl phosphate + NADPH + H+ (R01063, EC 1.2.1.59). Catalysed by glyceraldehyde-3-phosphate dehydrogenase (NAD(P)+) (phosphorylating): OY17_16335.
4. D-Glyceraldehyde 3-phosphate <=> Glycerone phosphate (R01015, EC 5.3.1.1). Catalysed by triosephosphate isomerase (TIM): tpiA (OY17_18905).
5. D-Glyceraldehyde 3-phosphate + Glycerone phosphate => D-Fructose 1,6-bisphosphate. D-Fructose 1,6-bisphosphate <=> Glycerone phosphate + D-Glyceraldehyde 3-phosphate (R01068, EC 4.1.2.13). Catalysed by fructose-bisphosphate aldolase, class II: OY17_00815.
6. D-Fructose 1,6-bisphosphate => D-Fructose 6-phosphate. D-Fructose 1,6-bisphosphate + H2O <=> D-Fructose 6-phosphate + Orthophosphate (R00762, EC 3.1.3.11). Catalysed by fructose-1,6-bisphosphatase II: glpX (OY17_00800); fructose-1,6-bisphosphatase III: OY17_02175.
7. D-Fructose 6-phosphate + D-Glyceraldehyde 3-phosphate <=> D-Erythrose 4-phosphate + D-Xylulose 5-phosphate (R01067, EC 2.2.1.1). Catalysed by transketolase: OY17_11990.
8. D-Erythrose 4-phosphate + Glycerone phosphate => Sedoheptulose 1,7-bisphosphate. Sedoheptulose 1,7-bisphosphate <=> Glycerone phosphate + D-Erythrose 4-phosphate (R01829, EC 4.1.2.13). Catalysed by fructose-bisphosphate aldolase, class II: OY17_00815.
9. From the product of step 7: D-Erythrose 4-phosphate + D-Fructose 6-phosphate => Sedoheptulose 7-phosphate + D-Glyceraldehyde 3-phosphate. Sedoheptulose 7-phosphate + D-Glyceraldehyde 3-phosphate <=> D-Erythrose 4-phosphate + D-Fructose 6-phosphate (R08575, EC 2.2.1.2). Catalysed by transaldolase: OY17_00810.
10. From the product of step 8: Sedoheptulose 1,7-bisphosphate => Sedoheptulose 7-phosphate. Reaction R01845. No gene is listed for this step.
11. Sedoheptulose 7-phosphate + D-Glyceraldehyde 3-phosphate <=> D-Ribose 5-phosphate + D-Xylulose 5-phosphate (R01641, EC 2.2.1.1). Catalysed by transketolase: OY17_11990.
12. D-Ribose 5-phosphate <=> D-Ribulose 5-phosphate (R01056, EC 5.3.1.6). Catalysed by ribose 5-phosphate isomerase B: OY17_00715.
13. From the product of step 11: D-Xylulose 5-phosphate => D-Ribulose 5-phosphate. D-Ribulose 5-phosphate <=> D-Xylulose 5-phosphate (R01529, EC 5.1.3.1). Catalysed by ribulose-phosphate 3-epimerase: OY17_10890.
14. D-Ribulose 5-phosphate => D-Ribulose 1,5-bisphosphate. Reaction R01523. No gene is listed for this step.

Further reactions:
- Oxaloacetate => (S)-Malate. (S)-Malate + NAD+ <=> Oxaloacetate + NADH + H+ (R00342, EC 1.1.1.37). Catalysed by malate dehydrogenase: OY17_16385.
- Oxaloacetate => Phosphoenolpyruvate. ATP + Oxaloacetate <=> ADP + Phosphoenolpyruvate + CO2 (R00341, EC 4.1.1.49). Catalysed by phosphoenolpyruvate carboxykinase (ATP): OY17_17090.

Name of this pathway: Carbon fixation in photosynthetic organisms - Bacillus sp. BH072
KEGG pathway bacb00710
Class: Metabolism > Energy metabolism
